Cardiolipin Biosynthesis CL(8:0/8:0/17:0/i-18:0) (SMP0288500)

Organism: Homo sapiens
Category: Metabolite Pathway / Metabolic

Description:
Cardiolipin (CL) is an important component of the inner mitochondrial membrane where it constitutes about 20% of the total lipid composition. It is essential for the optimal function of numerous enzymes that are involved in mitochondrial energy metabolism (Wikipedia). Cardiolipin biosynthesis occurs mainly in the mitochondria, but there also exists an alternative synthesis route for CDP-diacylglycerol that takes place in the endoplasmic reticulum. This second route may supplement this pathway. All membrane-localized enzymes are coloured dark green in the image. First, dihydroxyacetone phosphate (or glycerone phosphate) from glycolysis is used by the cytosolic enzyme glycerol-3-phosphate dehydrogenase [NAD(+)] to synthesize sn-glycerol 3-phosphate. Second, the mitochondrial outer membrane enzyme glycerol-3-phosphate acyltransferase esterifies an acyl-group to the sn-1 position of sn-glycerol 3-phosphate to form 1-acyl-sn-glycerol 3-phosphate (lysophosphatidic acid or LPA). Third, the enzyme 1-acyl-sn-glycerol-3-phosphate acyltransferase converts LPA into phosphatidic acid (PA or 1,2-diacyl-sn-glycerol 3-phosphate) by esterifying an acyl-group to the sn-2 position of the glycerol backbone. PA is then transferred to the inner mitochondrial membrane to continue cardiolipin synthesis. Fourth, magnesium-dependent phosphatidate cytidylyltransferase catalyzes the conversion of PA into CDP-diacylglycerol. Fifth, CDP-diacylglycerol--glycerol-3-phosphate 3-phosphatidyltransferase synthesizes phosphatidylglycerophosphate (PGP). Sixth, phosphatidylglycerophosphatase and protein-tyrosine phosphatase dephosphorylates PGP to form phosphatidylglycerol (PG). Last, cardiolipin synthase catalyzes the synthesis of cardiolipin by transferring a phosphatidyl group from a second CDP-diacylglycerol to PG. It requires a divalent metal cation cofactor.

References:
PMID 16678169, PMID 21173190, PMID 22409430, PMID 16460752, PMID 24549054, PMID 7772607, PMID 14702039, PMID 17974005